Cardiolipin Biosynthesis CL(a-13:0/i-15:0/a-15:0/i-18:0)[rac] (SMP0507302)

Organism: Mus musculus
Category: Metabolite Pathway / Metabolic

Summary:
Cardiolipin (CL) is an important component of the inner mitochondrial membrane where it constitutes about 20% of the total lipid composition. It is essential for the optimal function of numerous enzymes that are involved in mitochondrial energy metabolism (Wikipedia). Cardiolipin biosynthesis occurs mainly in the mitochondria, but there also exists an alternative synthesis route for CDP-diacylglycerol that takes place in the endoplasmic reticulum. This second route may supplement this pathway. All membrane-localized enzymes are coloured dark green in the image. First, dihydroxyacetone phosphate (or glycerone phosphate) from glycolysis is used by the cytosolic enzyme glycerol-3-phosphate dehydrogenase [NAD(+)] to synthesize sn-glycerol 3-phosphate. Second, the mitochondrial outer membrane enzyme glycerol-3-phosphate acyltransferase esterifies an acyl-group to the sn-1 position of sn-glycerol 3-phosphate to form 1-acyl-sn-glycerol 3-phosphate (lysophosphatidic acid or LPA). Third, the enzyme 1-acyl-sn-glycerol-3-phosphate acyltransferase converts LPA into phosphatidic acid (PA or 1,2-diacyl-sn-glycerol 3-phosphate) by esterifying an acyl-group to the sn-2 position of the glycerol backbone. PA is then transferred to the inner mitochondrial membrane to continue cardiolipin synthesis. Fourth, magnesium-dependent phosphatidate cytidylyltransferase catalyzes the conversion of PA into CDP-diacylglycerol. Fifth, CDP-diacylglycerol--glycerol-3-phosphate 3-phosphatidyltransferase synthesizes phosphatidylglycerophosphate (PGP). Sixth, phosphatidylglycerophosphatase and protein-tyrosine phosphatase dephosphorylates PGP to form phosphatidylglycerol (PG). Last, cardiolipin synthase catalyzes the synthesis of cardiolipin by transferring a phosphatidyl group from a second CDP-diacylglycerol to PG. It requires a divalent metal cation cofactor.

Reactions among these elements:
1. Dihydroxyacetone phosphate + NADH => Glycerol 3-phosphate + NAD; catalysed by Glycerol-3-phosphate dehydrogenase [NAD(+)], cytoplasmic (Gpd1)
2. Anteisotridecanoyl-CoA + Glycerol 3-phosphate => Coenzyme A + LysoPA(a-13:0/0:0); catalysed by Glycerol-3-phosphate acyltransferase
3. LysoPA(a-13:0/0:0) + Isopentadecanoyl-CoA => PA(a-13:0/i-15:0) + Coenzyme A; catalysed by 1-Acyl-sn-glycerol-3-phosphate acyltransferase epsilon
4. Cytidine triphosphate + PA(a-13:0/i-15:0) => Pyrophosphate + CDP-DG(a-13:0/i-15:0); catalysed by Phosphatidate cytidylyltransferase 2
5. CDP-DG(a-13:0/i-15:0) + Glycerol 3-phosphate => PGP(a-13:0/i-15:0) + Cytidine monophosphate; catalysed by CDP-diacylglycerol--glycerol-3-phosphate 3-phosphatidyltransferase, mitochondrial

Proteins:
Glycerol-3-phosphate dehydrogenase [NAD(+)], cytoplasmic (Gpd1, P13707); Glycerol-3-phosphate dehydrogenase [NAD(+)], cytoplasmic (Gpd1, Q5DTS5); 1-Acyl-sn-glycerol-3-phosphate acyltransferase epsilon (Agpat5, Q9D1E8); 1-acyl-sn-glycerol-3-phosphate acyltransferase epsilon (Agpat5, Q8CGN6); Phosphatidate cytidylyltransferase 2 (Cds2, Q99L43); Phosphatidate cytidylyltransferase 2 (Cds2, Q6NSU1); CDP-diacylglycerol--glycerol-3-phosphate 3-phosphatidyltransferase, mitochondrial (Pgs1, Q8BHF7); CDP-diacylglycerol--glycerol-3-phosphate 3-phosphatidyltransferase, mitochondrial (Pgs1, Q8R4R7); Phosphatidylglycerophosphatase and protein-tyrosine phosphatase 1 (Ptpmt1, Q66GT5); Phosphatidylglycerophosphatase and protein-tyrosine phosphatase 1 (Ptpmt1, Q9D622); Glycerol-3-phosphate acyltransferase; Cardiolipin synthase

Genes in the diagram:
Gpam, Crls1

Metabolites:
Anteisotridecanoyl-CoA; CDP-DG(a-13:0/i-15:0); CDP-DG(a-15:0/i-18:0); Coenzyme A; Cytidine monophosphate; Cytidine triphosphate; Dihydroxyacetone phosphate; Glycerol 3-phosphate; Hydrogen Ion; Isopentadecanoyl-CoA; LysoPA(a-13:0/0:0); NAD; NADH; PA(a-13:0/i-15:0); PG(16:0/16:0); PGP(a-13:0/i-15:0); Phosphate; Pyrophosphate; Water

References:
PMID 3027100, PMID 3755721, PMID 3015943, PMID 1721057, PMID 16682971, PMID 16141072